One subsystem of Path2Models BMID000000142337, a genome-scale metabolic model of Pectobacterium carotovorum subsp. carotovorum PCC21: 2 reactions and 3 genes.
The model assigns no subsystems; reactions are grouped by the KEGG pathway of their KEGG reaction, so a group may be only a fragment of its pathway. Arrows are two-way because the pipeline did not curate directions.

reaction | equation | compartment | EC | gene rule | PMID
L-tyrosine:2-oxoglutarate aminotransferase | 2-oxoglutarate + L-tyrosine zwitterion ⇌ 3-(4-hydroxyphenyl)pyruvate + L-glutamate | intracellular | 2.6.1.1, 2.6.1.5, 2.6.1.57, 2.6.1.9 | PCC21_017500 or PCC21_021100 or PCC21_034940 | -
L-Tyrosine:oxygen oxidoreductase (deaminating) | H(+) + H2O + dioxygen + L-tyrosine zwitterion ⇌ H(+) + NH4(+) + 3-(4-hydroxyphenyl)pyruvate + hydrogen peroxide | intracellular | 1.4.3.2 | PCC21_017500 or PCC21_021100 or PCC21_034940 | -

Genes: PCC21_017500, PCC21_021100, PCC21_034940

Subsystem: Isoquinoline alkaloid biosynthesis